AGORA2 Escherichia coli 96 0427: Glycolysis/gluconeogenesis
Organism: Escherichia coli 96 0427
38 reactions and 62 genes.

1. 6-phospho-beta-glucosidase, EC 3.2.1.86
   Water + Salicin 6-phosphate → 2-(Hydroxymethyl)phenol + D-Glucose 6-phosphate  (cytosol)
   Genes: BB96_RS07525 or WP_000078748.1 or WP_000110348.1 or WP_001301828.1
   MetaNetX MNXR68225

2. alpha-D-Glucose 6-phosphate ketol-isomerase, EC 5.3.1.9
   D-Glucose 6-phosphate ⇌ beta-D-glucose 6-phosphate  (cytosol)
   Genes: WP_000789986.1 or BB96_RS01855
   MetaNetX MNXR69084

3. beta-D-Glucose 6-phosphate ketol-isomerase, EC 5.3.1.9
   beta-D-glucose 6-phosphate ⇌ D-Fructose 6-phosphate  (cytosol)
   Genes: BB96_RS01855 or WP_000789986.1
   MetaNetX MNXR82946

4. Phosphofructokinase, EC 2.7.1.11
   ATP + D-Fructose 6-phosphate → ADP + D-Fructose 1,6-bisphosphate + proton  (cytosol)
   Genes: 1005411.3.2320_23.peg or 1005411.3.4810_22.peg
   MetaNetX MNXR102507

5. Fructose-Bisphosphate Aldolase, EC 4.1.2.13
   D-Fructose 1,6-bisphosphate ⇌ Dihydroxyacetone phosphate + Glyceraldehyde 3-phosphate  (cytosol)
   Genes: 1005411.3.2781_4.peg or 1005411.3.3727_5.peg or 1005411.3.4303_5.peg
   Rhea 14732; KEGG R01068; MetaNetX MNXR99459

6. Triose-Phosphate Isomerase, EC 5.3.1.1
   Dihydroxyacetone phosphate ⇌ Glyceraldehyde 3-phosphate  (cytosol)
   Genes: 1005411.3.4813_45.peg
   KEGG R01015; MetaNetX MNXR104918

7. Glyceraldehyde-3-Phosphate Dehydrogenase, EC 1.2.1.12, 1.2.1.59
   Glyceraldehyde 3-phosphate + Nicotinamide adenine dinucleotide + hydrogenphosphate ⇌ 3-Phospho-D-glyceroyl phosphate + proton + Nicotinamide adenine dinucleotide - reduced  (cytosol)
   Rhea 10303; KEGG R01061; MetaNetX MNXR100040

8. Acylphosphatase, EC 3.6.1.7
   3-Phospho-D-glyceroyl phosphate + Water → 3-Phospho-D-glycerate + proton + hydrogenphosphate  (cytosol)
   Genes: BB96_RS19295
   KEGG R01515; MetaNetX MNXR95410

9. Phosphoglycerate Kinase, EC 2.7.2.3
   3-Phospho-D-glycerate + ATP ⇌ 3-Phospho-D-glyceroyl phosphate + ADP  (cytosol)
   Genes: 1005411.3.3728_30.peg
   Rhea 14804; KEGG R01512; MetaNetX MNXR102538

10. Diphosphoglyceromutase, EC 5.4.2.4
   3-Phospho-D-glyceroyl phosphate ⇌ 2,3-bisphosphonato-D-glycerate(5-) + proton  (cytosol)
   Genes: BB96_RS11900
   MetaNetX MNXR97765

11. Phosphoglycerate Mutase, EC 5.4.2.1, 5.4.2.11, 5.4.2.12
   D-Glycerate 2-phosphate ⇌ 3-Phospho-D-glycerate  (cytosol)
   Genes: 1005411.3.4459_34.peg or 1005411.3.5301_33.peg or 1005411.3.888_33.peg
   Rhea 15904; KEGG R01518; MetaNetX MNXR102547

12. Fructose-Bisphosphatase, EC 3.1.3.11
   D-Fructose 1,6-bisphosphate + Water → D-Fructose 6-phosphate + hydrogenphosphate  (cytosol)
   Genes: 1005411.3.3737_10.peg or 1005411.3.4819_10.peg or 1005411.3.5144_8.peg
   MetaNetX MNXR99465

13. Glucose-6-Phosphate Isomerase, EC 5.3.1.9
   D-Glucose 6-phosphate ⇌ D-Fructose 6-phosphate  (cytosol)
   Genes: 1005411.3.4924_27.peg
   MetaNetX MNXR102535

14. phosphoglucomutase, EC 5.4.2.2
   beta D-Glucose 1-phosphate ⇌ beta-D-glucose 6-phosphate  (cytosol)
   Genes: (BB96_RS15735 or WP_000775783.1) or (BB96_RS15735 or WP_000775783.1)
   MetaNetX MNXR6562

15. Phosphoglucomutase, EC 5.4.2.2, 5.4.2.5, 5.4.2.8
   D-Glucose 1-phosphate ⇌ D-Glucose 6-phosphate  (cytosol)
   Genes: BB96_RS20845 or (BB96_RS15735 or WP_000775783.1)
   KEGG R08639; MetaNetX MNXR102548

16. Salicin 6 phosphate glucohydrolase, EC 3.2.1.86
   Water + Salicin 6-phosphate → 2-(Hydroxymethyl)phenol + beta-D-glucose 6-phosphate  (cytosol)
   Genes: BB96_RS08490 or (WP_001301828.1 or WP_000110348.1 or WP_000078748.1 or BB96_RS07525) or (WP_000078748.1 or BB96_RS07525 or WP_001301828.1 or WP_000110348.1)
   MetaNetX MNXR54928

17. Arbutin 6-phosphate glucohydrolase, EC 3.2.1.86
   Arbutin 6-phosphate + Water → D-Glucose 6-phosphate + Hydroquinone  (cytosol)
   Genes: WP_000078748.1 or BB96_RS07525 or WP_001301828.1 or WP_000110348.1
   MetaNetX MNXR80352

18. Arbutin 6-phosphate glucohydrolase, EC 3.2.1.86
   Arbutin 6-phosphate + Water → beta-D-glucose 6-phosphate + Hydroquinone  (cytosol)
   Genes: BB96_RS08490 or (BB96_RS07525 or WP_000078748.1 or WP_000110348.1 or WP_001301828.1) or (WP_001301828.1 or WP_000110348.1 or WP_000078748.1 or BB96_RS07525)
   MetaNetX MNXR79708

19. alpha-D-Hexose 1-phosphate 1,6-phosphomutase
   alpha-D-Hexose 1-phosphate ⇌ alpha-D-Hexose 6-phosphate  (cytosol)
   Genes: BB96_RS15735 or WP_000775783.1

20. alcohol dehydrogenase (ethanol), EC 1.1.1.1, 1.1.1.71
   Ethanol + Nicotinamide adenine dinucleotide ⇌ Acetaldehyde + proton + Nicotinamide adenine dinucleotide - reduced  (cytosol)
   Genes: (BB96_RS15095 or BB96_RS04145 or BB96_RS16590 or BB96_RS00680 or BB96_RS22530) or (BB96_RS00680 or BB96_RS16590 or BB96_RS22530 or BB96_RS15095 or BB96_RS04145)
   Rhea 25293; KEGG R00754; MetaNetX MNXR95725

21. Aldehyde Dehydrogenase (Acetaldehyde, NAD), EC 1.2.1.3, 1.2.1.5
   Acetaldehyde + Water + Nicotinamide adenine dinucleotide → Acetate + 2 proton + Nicotinamide adenine dinucleotide - reduced  (cytosol)
   Genes: WP_001301920.1 or WP_000153502.1 or WP_000115947.1 or WP_000048659.1 or WP_001075665.1
   Rhea 25297; KEGG R00710; MetaNetX MNXR95749

22. Acetyl Coenzyme A Synthetase, EC 6.2.1.1
   Acetate + ATP + Coenzyme A → Acetyl-CoA + AMP + Diphosphate  (cytosol)
   Genes: WP_000078217.1 or BB96_RS01625
   Rhea 23179; KEGG R00235; MetaNetX MNXR95413

23. pyruvate dehydrogenase (dihydrolipoamide) reversible, EC 2.3.1.12
   S-Acetyldihydrolipoamide + Coenzyme A ⇌ Acetyl-CoA + dihydrolipoamide  (cytosol)
   Genes: BB96_RS23745
   MetaNetX MNXR55828

24. pyruvate dehydrogenase (dihydrolipoamide dehydrogenase), EC 1.8.1.4
   dihydrolipoamide + Nicotinamide adenine dinucleotide → proton + lipoamide + Nicotinamide adenine dinucleotide - reduced  (cytosol)
   Genes: BB96_RS23740 or BB96_RS23740 or BB96_RS22670
   MetaNetX MNXR55548

25. aldehyde dehydrogenase D glyceraldehyde NAD
   D-Glyceraldehyde + Water + Nicotinamide adenine dinucleotide → D-glycerate + 2 proton + Nicotinamide adenine dinucleotide - reduced  (cytosol)
   Genes: WP_000115947.1 or WP_000048659.1 or WP_001075665.1 or WP_001301920.1 or WP_000153502.1

26. 6-phospho-beta-glucosidase, EC 3.2.1.86
   6-Phospho-beta-D-glucosyl-(1,4)-D-glucose + Water → D-Glucose 6-phosphate + D-glucose  (cytosol)
   Genes: (WP_000110348.1 or WP_001301828.1 or BB96_RS07525 or WP_000078748.1) or (WP_000110348.1 or WP_001301828.1 or BB96_RS07525 or WP_000078748.1)
   MetaNetX MNXR93692

27. aldose 1-epimerase (glucose), reversible, EC 5.1.3.3
   beta D-glucose ⇌ D-glucose  (cytosol)
   Genes: (BB96_RS20520 or WP_001167549.1) or BB96_RS20505
   MetaNetX MNXR93728

28. Hexokinase (D-Glucose:ATP), EC 2.7.1.1, 2.7.1.2
   ATP + D-glucose → ADP + D-Glucose 6-phosphate + proton  (cytosol)
   Genes: WP_000170346.1 or BB96_RS09860
   Rhea 17828; KEGG R00299; MetaNetX MNXR100612

29. Enolase, EC 4.2.1.11
   D-Glycerate 2-phosphate ⇌ Water + Phosphoenolpyruvate  (cytosol)
   Genes: 1005411.3.3557_3.peg
   Rhea 10167; KEGG R00658; MetaNetX MNXR97932

30. Pyruvate Kinase, EC 2.7.1.40
   ADP + proton + Phosphoenolpyruvate → ATP + Pyruvate  (cytosol)
   Genes: 1005411.3.2271_36.peg or 1005411.3.2466_36.peg
   Rhea 18160; KEGG R00200; MetaNetX MNXR103371

31. L-Lactate Dehydrogenase, EC 1.1.1.27
   L-lactate + Nicotinamide adenine dinucleotide ⇌ proton + Nicotinamide adenine dinucleotide - reduced + Pyruvate  (cytosol)
   Genes: BB96_RS04070 or BB96_RS04070
   Rhea 23447; KEGG R00703; MetaNetX MNXR101040

32. phosphoenolpyruvate synthase, EC 2.7.9.2
   ATP + Water + Pyruvate → AMP + 2 proton + Phosphoenolpyruvate + hydrogenphosphate  (cytosol)
   Genes: BB96_RS13775 or WP_000069324.1
   MetaNetX MNXR4414

33. fructose-1-phosphate kinase, EC 2.7.1.56
   ATP + D-Fructose 1-phosphate → ADP + D-Fructose 1,6-bisphosphate + proton  (cytosol)
   Genes: (unknown gene and (WP_000091263.1 or BB96_RS11095)) or (BB96_RS20515 or WP_000053415.1)
   MetaNetX MNXR2301

34. Glucose-1-phosphatase, irreversible
   D-Glucose 1-phosphate + Water → D-glucose + hydrogenphosphate  (cytosol)
   Genes: BB96_RS18770

35. glucose-1-phosphate adenylyltransferase, EC 2.7.7.27
   ATP + D-Glucose 1-phosphate + proton → ADP alpha-D-glucoside(2-) + Diphosphate  (cytosol)
   Genes: unknown gene and (WP_000253975.1 or BB96_RS05120)
   MetaNetX MNXR33815

36. ATPD-glucose 6-phosphotransferase, EC 2.7.1.1
   ATP + beta D-glucose → ADP + beta-D-glucose 6-phosphate + proton  (cytosol)
   Genes: WP_000170346.1 or BB96_RS09860
   MetaNetX MNXR5673

37. 3-Phospho-D-erythronate hydro-lyase
   3-Phospho-D-erythronate ⇌ Water + Phosphoenol-4-deoxy-3-tetrulosonate  (cytosol)
   Genes: WP_001255621.1 or BB96_RS10660

38. Phosphofructokinase, EC 2.7.1.11
   ATP + D-Tagatose 6-phosphate → ADP + proton + D-Tagatose 1,6-biphosphate  (cytosol)
   Genes: ((WP_000091263.1 or BB96_RS11095) and unknown gene) or BB96_RS02410 or (WP_000053415.1 or BB96_RS20515)
   MetaNetX MNXR4173